Metabolism of xenobiotics by cytochrome P450 in an organism or community that the file does not name
Subsystem of Automatically generated model for Zebrafish-Skin-wt - Zebrafish-Skin-wt (SimonLammmm/ad-pd-retinoid), a genome-scale metabolic model of an organism or community that the file does not name. It holds 16 reactions.
The model file names no subsystems; reactions are grouped by the subsystem or pathway that their identifiers have in BiGG, VMH, KEGG or MetaCyc, so a group may be only a fragment of its pathway.

reaction | equation | compartment | EC | gene rule | PMID
P4502F1r1: naphthalene, NADPH:oxygen oxidoreductase (RH-hydroxylating or -epoxidizing) [endoplasmic reticulum membrane] | NADPH + O2 + H+ + Npthl c <-> H2O + NADP+ + (1R,2S)-Naphthalene epoxide | endoplasmic reticulum lumen | 1.14.14.1 | - | -
R1952_r: (1R,2S)-naphthalene 1,2-oxide hydrolase [endoplasmic reticulum membrane] | H2O + (1R,2S)-Naphthalene epoxide <-> 1,2-Dihydronaphthalene-1,2-diol | endoplasmic reticulum lumen | 3.3.2.9 | - | -
R1953_r: (1S,2R)-naphthalene 1,2-oxide hydrolase [endoplasmic reticulum membrane] | H2O + (1S,2R)-Naphthalene epoxide <-> 1,2-Dihydronaphthalene-1,2-diol | endoplasmic reticulum lumen | 3.3.2.9 | - | -
P4502F1r2r: Naphthalene, NADPH:oxygen oxidoreductase (RH-hydroxylating or -epoxidizing) [endoplasmic reticulum membrane] | NADPH + O2 + H+ + Npthl c <-> H2O + NADP+ + (1S,2R)-Naphthalene epoxide | endoplasmic reticulum lumen | 1.14.14.1 | - | -
R2405_c: [cytosol] | Aflatoxin B1 dialdehyde <-> 1,2,3,4-Tetrahydro-alpha,7-dihydroxy-beta-(hydroxymethyl)-9-methoxy-3,4-dioxocyclopenta[c][1]benzopyran-6-propanal | cytoplasm | - | - | -
R2407_c: [cytosol] | 1,2,3,4-Tetrahydro-alpha,7-dihydroxy-beta-(hydroxymethyl)-9-methoxy-3,4-dioxocyclopenta[c][1]benzopyran-6-propanal <-> 6-[2,3-Dihydroxy-1-(hydroxymethyl)propyl]-1,2-dihydro-7-hydroxy-9-methoxy-cyclopenta[c][1]benzopyran-3,4-dione | cytoplasm | - | - | -
R2408_c: [cytosol] | alpha-(1,2-Dihydroxyethyl)-1,2,3,4-tetrahydro-7-hydroxy-9-methoxy-3,4-dioxocyclopenta[c][1]benzopyran-6-acetaldehyde <-> 6-[2,3-Dihydroxy-1-(hydroxymethyl)propyl]-1,2-dihydro-7-hydroxy-9-methoxy-cyclopenta[c][1]benzopyran-3,4-dione | cytoplasm | - | - | -
R2406_c: [cytosol] | Aflatoxin B1 dialdehyde <-> alpha-(1,2-Dihydroxyethyl)-1,2,3,4-tetrahydro-7-hydroxy-9-methoxy-3,4-dioxocyclopenta[c][1]benzopyran-6-acetaldehyde | cytoplasm | - | - | -
R2409_c: [endoplasmic reticulum membrane] | NADPH [cytoplasm] + O2 [cytoplasm] + H+ [cytoplasm] + DMBA [cytoplasm] <-> H2O [cytoplasm] + NADP+ [cytoplasm] + 1a,11b-Dihydro-4,9-dimethylbenz[a]anthra[3,4-b]oxirene [membrane] | several | 1.14.14.1 | - | -
R2410_r: [endoplasmic reticulum membrane] | NADPH [endoplasmic reticulum lumen] + O2 [endoplasmic reticulum lumen] + H+ [endoplasmic reticulum lumen] + DMBA [endoplasmic reticulum lumen] -> H2O [endoplasmic reticulum lumen] + NADP+ [endoplasmic reticulum lumen] + 1a,11b-Dihydro-4,9-dimethylbenz[a]anthra[3,4-b]oxirene [membrane] | several | 1.14.14.1 | - | -
R2415_c: carbonyl reductase [cytosol] | NADPH + H+ + NNK <-> NADP+ + NNAL | cytoplasm | 1.1.1.184 | - | -
R2416_c: carbonyl reductase [endoplasmic reticulum membrane] | NADPH + H+ + NNK <-> NADP+ + NNAL | cytoplasm | 1.1.1.146, 1.3.1.20 | - | -
R2419_c: [endoplasmic reticulum membrane] | NADPH [cytoplasm] + O2 [cytoplasm] + H+ [cytoplasm] + DMBA [cytoplasm] <-> H2O [cytoplasm] + NADP+ [cytoplasm] + 12-Methylbenz[a]anthracene-7-methanol [membrane] | several | 1.14.14.1 | - | -
R2420_r: [endoplasmic reticulum membrane] | NADPH [endoplasmic reticulum lumen] + O2 [endoplasmic reticulum lumen] + H+ [endoplasmic reticulum lumen] + DMBA [endoplasmic reticulum lumen] <-> H2O [endoplasmic reticulum lumen] + NADP+ [endoplasmic reticulum lumen] + 12-Methylbenz[a]anthracene-7-methanol [membrane] | several | 1.14.14.1 | - | -
R2421_c: [endoplasmic reticulum membrane] | NADPH [cytoplasm] + O2 [cytoplasm] + H+ [cytoplasm] + DMBA [cytoplasm] <-> H2O [cytoplasm] + NADP+ [cytoplasm] + DMBA-5,6-epoxide [membrane] | several | 1.14.14.1 | - | -
R2422_r: [endoplasmic reticulum membrane] | NADPH [endoplasmic reticulum lumen] + O2 [endoplasmic reticulum lumen] + H+ [endoplasmic reticulum lumen] + DMBA [endoplasmic reticulum lumen] <-> H2O [endoplasmic reticulum lumen] + NADP+ [endoplasmic reticulum lumen] + DMBA-5,6-epoxide [membrane] | several | 1.14.14.1 | - | -